Reactions with no subsystem in an organism or community that the file does not name (part 16 of 453)
Subsystem of ATLASmodel_new (apachecolab/GEM-Generation-Pipeline), a genome-scale metabolic model of an organism or community that the file does not name. It holds 133845 reactions.

3404. R22634
   S-Adenosyl-L-methionine|S-Adenosylmethionine|AdoMet|SAM| + Daphnoline <=> S-Adenosyl-L-homocysteine|S-Adenosylhomocysteine| + H+ + Daphnandrine

3405. R22635
   S-Adenosyl-L-methionine|S-Adenosylmethionine|AdoMet|SAM| + Chamazulene <=> S-Adenosyl-L-homocysteine|S-Adenosylhomocysteine| + H+ + Guaiazulene

3406. R22636
   S-Adenosyl-L-methionine|S-Adenosylmethionine|AdoMet|SAM| + 7,4'-Dihydroxyflavan <=> S-Adenosyl-L-homocysteine|S-Adenosylhomocysteine| + H+ + 7,4'-Dihydroxy-8-methylflavan

3407. R22637
   S-Adenosyl-L-methionine|S-Adenosylmethionine|AdoMet|SAM| + 7,4'-Dihydroxyflavan <=> S-Adenosyl-L-homocysteine|S-Adenosylhomocysteine| + H+ + Broussin

3408. R22638
   S-Adenosyl-L-methionine|S-Adenosylmethionine|AdoMet|SAM| + Jatrorrhizine <=> S-Adenosyl-L-homocysteine|S-Adenosylhomocysteine| + H+ + Palmatine

3409. R22639
   S-Adenosyl-L-methionine|S-Adenosylmethionine|AdoMet|SAM| + (-)-Laudanidine <=> S-Adenosyl-L-homocysteine|S-Adenosylhomocysteine| + H+ + Laudanosine

3410. R22640
   S-Adenosyl-L-methionine|S-Adenosylmethionine|AdoMet|SAM| + Oxyacanthine <=> S-Adenosyl-L-homocysteine|S-Adenosylhomocysteine| + H+ + Obaberine

3411. R22641
   S-Adenosyl-L-methionine|S-Adenosylmethionine|AdoMet|SAM| + (-)-Salsolinol <=> S-Adenosyl-L-homocysteine|S-Adenosylhomocysteine| + H+ + (-)-Salsoline

3412. R22642
   S-Adenosyl-L-methionine|S-Adenosylmethionine|AdoMet|SAM| + Neoeriocitrin <=> S-Adenosyl-L-homocysteine|S-Adenosylhomocysteine| + H+ + Neohesperidin

3413. R22643
   S-Adenosyl-L-methionine|S-Adenosylmethionine|AdoMet|SAM| + Odoratol <=> S-Adenosyl-L-homocysteine|S-Adenosylhomocysteine| + H+ + 2'-O-Methylodoratol

3414. R22644
   S-Adenosyl-L-methionine|S-Adenosylmethionine|AdoMet|SAM| + Astringin <=> S-Adenosyl-L-homocysteine|S-Adenosylhomocysteine| + H+ + Isorhapontin

3415. R22645
   S-Adenosyl-L-methionine|S-Adenosylmethionine|AdoMet|SAM| + Astringin <=> S-Adenosyl-L-homocysteine|S-Adenosylhomocysteine| + H+ + Rhaponticin

3416. R22646
   S-Adenosyl-L-methionine|S-Adenosylmethionine|AdoMet|SAM| + Eugenol <=> S-Adenosyl-L-homocysteine|S-Adenosylhomocysteine| + H+ + Methyleugenol

3417. R22647
   S-Adenosyl-L-methionine|S-Adenosylmethionine|AdoMet|SAM| + Axillarin <=> S-Adenosyl-L-homocysteine|S-Adenosylhomocysteine| + H+ + Chrysosplenol D

3418. R22648
   S-Adenosyl-L-methionine|S-Adenosylmethionine|AdoMet|SAM| + Chrysosplenol C <=> S-Adenosyl-L-homocysteine|S-Adenosylhomocysteine| + H+ + Chrysosplenetin

3419. R22649
   S-Adenosyl-L-methionine|S-Adenosylmethionine|AdoMet|SAM| + Cirsiliol <=> S-Adenosyl-L-homocysteine|S-Adenosylhomocysteine| + H+ + Cirsilineol

3420. R22650
   S-Adenosyl-L-methionine|S-Adenosylmethionine|AdoMet|SAM| + Myricetin <=> S-Adenosyl-L-homocysteine|S-Adenosylhomocysteine| + H+ + Laricitrin

3421. R13258
   NADPH + Oxygen + H+ + Isorhamnetin <=> H2O + NADP+|NADP|Nicotinamideadenine dinucleotide phosphate|beta-Nicotinamideadenine dinucleotide phosphate|TPN|Triphosphopyridinenucleotide| + Laricitrin

3422. R13911
   NADPH + Oxygen + H+ + 3'-O-Methyltricetin <=> H2O + NADP+|NADP|Nicotinamideadenine dinucleotide phosphate|beta-Nicotinamideadenine dinucleotide phosphate|TPN|Triphosphopyridinenucleotide| + Laricitrin

3423. R15403
   NADH|DPNH|Reducednicotinamide adenine dinucleotide| + Oxygen + H+ + Isorhamnetin <=> H2O + NAD+|NAD|Nicotinamideadenine dinucleotide|DPN|Diphosphopyridinenucleotide|Nadide| + Laricitrin

3424. R16140
   NADH|DPNH|Reducednicotinamide adenine dinucleotide| + Oxygen + H+ + 3'-O-Methyltricetin <=> H2O + NAD+|NAD|Nicotinamideadenine dinucleotide|DPN|Diphosphopyridinenucleotide|Nadide| + Laricitrin

3425. R18177
   2 NADPH + Oxygen + H+ + Syringetin <=> H2O + 2 NADP+|NADP|Nicotinamideadenine dinucleotide phosphate|beta-Nicotinamideadenine dinucleotide phosphate|TPN|Triphosphopyridinenucleotide| + Methanol + Laricitrin

3426. R18287
   2 NADPH + Oxygen + H+ + Laricitrin <=> H2O + 2 NADP+|NADP|Nicotinamideadenine dinucleotide phosphate|beta-Nicotinamideadenine dinucleotide phosphate|TPN|Triphosphopyridinenucleotide| + Methanol + Myricetin

3427. R18036
   2 NADPH + Oxygen + H+ + 5-O-Methylembelin <=> H2O + 2 NADP+|NADP|Nicotinamideadenine dinucleotide phosphate|beta-Nicotinamideadenine dinucleotide phosphate|TPN|Triphosphopyridinenucleotide| + Methanol + Embelin

3428. R18040
   2 NADPH + Oxygen + H+ + Purpurin 1-methyl ether <=> H2O + 2 NADP+|NADP|Nicotinamideadenine dinucleotide phosphate|beta-Nicotinamideadenine dinucleotide phosphate|TPN|Triphosphopyridinenucleotide| + Methanol + Purpurin

3429. R18042
   2 NADPH + Oxygen + H+ + Ferreirin <=> H2O + 2 NADP+|NADP|Nicotinamideadenine dinucleotide phosphate|beta-Nicotinamideadenine dinucleotide phosphate|TPN|Triphosphopyridinenucleotide| + Methanol + (+-)-Dalbergioidin

3430. R18043
   2 NADPH + Oxygen + H+ + Anethole <=> H2O + 2 NADP+|NADP|Nicotinamideadenine dinucleotide phosphate|beta-Nicotinamideadenine dinucleotide phosphate|TPN|Triphosphopyridinenucleotide| + Methanol + Isochavicol

3431. R18049
   2 NADPH + Oxygen + H+ + Estragole <=> H2O + 2 NADP+|NADP|Nicotinamideadenine dinucleotide phosphate|beta-Nicotinamideadenine dinucleotide phosphate|TPN|Triphosphopyridinenucleotide| + Methanol + Chavicol

3432. R18050
   2 NADPH + Oxygen + H+ + Methyleugenol <=> H2O + 2 NADP+|NADP|Nicotinamideadenine dinucleotide phosphate|beta-Nicotinamideadenine dinucleotide phosphate|TPN|Triphosphopyridinenucleotide| + Methanol + Eugenol

3433. R18051
   2 NADPH + Oxygen + H+ + Homoferreirin <=> H2O + 2 NADP+|NADP|Nicotinamideadenine dinucleotide phosphate|beta-Nicotinamideadenine dinucleotide phosphate|TPN|Triphosphopyridinenucleotide| + Methanol + Ferreirin

3434. R18052
   2 NADPH + Oxygen + H+ + [6]-Gingerol <=> H2O + 2 NADP+|NADP|Nicotinamideadenine dinucleotide phosphate|beta-Nicotinamideadenine dinucleotide phosphate|TPN|Triphosphopyridinenucleotide| + Methanol + 1-(3,4-Dihydroxyphenyl)-5-hydroxy-3-decanone

3435. R18055
   2 NADPH + Oxygen + H+ + Isoferulic acid <=> H2O + 2 NADP+|NADP|Nicotinamideadenine dinucleotide phosphate|beta-Nicotinamideadenine dinucleotide phosphate|TPN|Triphosphopyridinenucleotide| + Methanol + Caffeate

3436. R1829
   H2O + NAD+|NAD|Nicotinamideadenine dinucleotide|DPN|Diphosphopyridinenucleotide|Nadide| + Caffeic aldehyde <=> NADH|DPNH|Reducednicotinamide adenine dinucleotide| + H+ + Caffeate

3437. R1960
   H2O + NADP+|NADP|Nicotinamideadenine dinucleotide phosphate|beta-Nicotinamideadenine dinucleotide phosphate|TPN|Triphosphopyridinenucleotide| + Caffeic aldehyde <=> NADPH + H+ + Caffeate

3438. R5652
   H2O + Oxygen + Caffeic aldehyde <=> Hydrogen peroxide|H2O2|Oxydol| + Caffeate

3439. R5831
   NADH|DPNH|Reducednicotinamide adenine dinucleotide| + H+ + Caffeate <=> NAD+|NAD|Nicotinamideadenine dinucleotide|DPN|Diphosphopyridinenucleotide|Nadide| + 3,4-Dihydroxyphenylpropanoate

3440. R192
   NAD+|NAD|Nicotinamideadenine dinucleotide|DPN|Diphosphopyridinenucleotide|Nadide| + 3-Hydroxyglutaryl-[acp] methyl ester <=> NADH|DPNH|Reducednicotinamide adenine dinucleotide| + H+ + 3-Ketoglutaryl-[acp] methyl ester

3441. R10479
   Hydrogen peroxide|H2O2|Oxydol| + 3-Hydroxyglutaryl-[acp] methyl ester <=> 2 H2O + 3-Ketoglutaryl-[acp] methyl ester

3442. R27789
   Acetyl-[acyl-carrier protein] + Malonyl-[acp] methyl ester <=> Thiol + 3-Ketoglutaryl-[acp] methyl ester

3443. R2999
   NADH|DPNH|Reducednicotinamide adenine dinucleotide| + H+ + Aminomalonyl-[acp] <=> NAD+|NAD|Nicotinamideadenine dinucleotide|DPN|Diphosphopyridinenucleotide|Nadide| + Thiol + 2-Aminomalonate semialdehyde

3444. R3000
   NADH|DPNH|Reducednicotinamide adenine dinucleotide| + H+ + Pimeloyl-[acyl-carrier protein] <=> NAD+|NAD|Nicotinamideadenine dinucleotide|DPN|Diphosphopyridinenucleotide|Nadide| + Thiol + 7-Oxoheptanoic acid

3445. R2937
   NAD+|NAD|Nicotinamideadenine dinucleotide|DPN|Diphosphopyridinenucleotide|Nadide| + CoA|CoenzymeA|CoA-SH| + 7-Oxoheptanoic acid <=> NADH|DPNH|Reducednicotinamide adenine dinucleotide| + H+ + 6-Carboxyhexanoyl-CoA

3446. R193
   NAD+|NAD|Nicotinamideadenine dinucleotide|DPN|Diphosphopyridinenucleotide|Nadide| + 3-Hydroxypimeloyl-[acp] methyl ester <=> NADH|DPNH|Reducednicotinamide adenine dinucleotide| + H+ + 3-Ketopimeloyl-[acp] methyl ester

3447. R10480
   Hydrogen peroxide|H2O2|Oxydol| + 3-Hydroxypimeloyl-[acp] methyl ester <=> 2 H2O + 3-Ketopimeloyl-[acp] methyl ester

3448. R27790
   Acetyl-[acyl-carrier protein] + Glutaryl-[acp] methyl ester <=> Thiol + 3-Ketopimeloyl-[acp] methyl ester

3449. R3001
   NADH|DPNH|Reducednicotinamide adenine dinucleotide| + H+ + Acyl-[acyl-carrier protein] <=> NAD+|NAD|Nicotinamideadenine dinucleotide|DPN|Diphosphopyridinenucleotide|Nadide| + Thiol + Long-chain aldehyde

3450. R3005
   NADH|DPNH|Reducednicotinamide adenine dinucleotide| + H+ + Malonyl-[acyl-carrier protein] <=> NAD+|NAD|Nicotinamideadenine dinucleotide|DPN|Diphosphopyridinenucleotide|Nadide| + Thiol + 3-Oxopropanoate

3451. R3013
   NADH|DPNH|Reducednicotinamide adenine dinucleotide| + H+ + Acetyl-[acyl-carrier protein] <=> NAD+|NAD|Nicotinamideadenine dinucleotide|DPN|Diphosphopyridinenucleotide|Nadide| + Acetaldehyde + Thiol

3452. R3014
   NADH|DPNH|Reducednicotinamide adenine dinucleotide| + H+ + Octadecanoyl-[acyl-carrier protein] <=> NAD+|NAD|Nicotinamideadenine dinucleotide|DPN|Diphosphopyridinenucleotide|Nadide| + Thiol + Octadecanal

3453. R3015
   NADH|DPNH|Reducednicotinamide adenine dinucleotide| + H+ + But-2-enoyl-[acyl-carrier protein] <=> NAD+|NAD|Nicotinamideadenine dinucleotide|DPN|Diphosphopyridinenucleotide|Nadide| + Thiol + Crotonaldehyde

3454. R3020
   NADH|DPNH|Reducednicotinamide adenine dinucleotide| + H+ + Dodecanoyl-[acyl-carrier protein] <=> NAD+|NAD|Nicotinamideadenine dinucleotide|DPN|Diphosphopyridinenucleotide|Nadide| + Thiol + Dodecylaldehyde

3455. R3021
   NADH|DPNH|Reducednicotinamide adenine dinucleotide| + H+ + alpha-Aminoadipoyl-S-acyl enzyme <=> NAD+|NAD|Nicotinamideadenine dinucleotide|DPN|Diphosphopyridinenucleotide|Nadide| + Thiol + L-2-Aminoadipate 6-semialdehyde

3456. R3022
   NADH|DPNH|Reducednicotinamide adenine dinucleotide| + H+ + Butyryl-[acp] <=> NAD+|NAD|Nicotinamideadenine dinucleotide|DPN|Diphosphopyridinenucleotide|Nadide| + Thiol + Butanal

3457. R2138
   NAD+|NAD|Nicotinamideadenine dinucleotide|DPN|Diphosphopyridinenucleotide|Nadide| + Orthophosphate + Butanal <=> NADH|DPNH|Reducednicotinamide adenine dinucleotide| + H+ + Butanoylphosphate

3458. R2516
   NADP+|NADP|Nicotinamideadenine dinucleotide phosphate|beta-Nicotinamideadenine dinucleotide phosphate|TPN|Triphosphopyridinenucleotide| + Orthophosphate + Butanal <=> NADPH + H+ + Butanoylphosphate

3459. R19240
   2 NADPH + Oxygen + H+ + Butanoylphosphate <=> H2O + 2 NADP+|NADP|Nicotinamideadenine dinucleotide phosphate|beta-Nicotinamideadenine dinucleotide phosphate|TPN|Triphosphopyridinenucleotide| + Orthophosphate + Butanoic acid

3460. R3373
   Oxygen + 3-Phosphonopyruvate + 2-Oxopentanoic acid <=> 2 CO2 + Butanoic acid + Phosphonoacetate

3461. R3377
   Oxygen + Formylpyruvate + 2-Oxopentanoic acid <=> 2 CO2 + 3-Oxopropanoate + Butanoic acid

3462. R2354
   NADH|DPNH|Reducednicotinamide adenine dinucleotide| + H+ + Formononetin 7-O-glucoside-6''-O-malonate <=> NAD+|NAD|Nicotinamideadenine dinucleotide|DPN|Diphosphopyridinenucleotide|Nadide| + 3-Oxopropanoate + Ononin

3463. R2355
   NADH|DPNH|Reducednicotinamide adenine dinucleotide| + H+ + Medicarpin 3-O-glucoside-6'-malonate <=> NAD+|NAD|Nicotinamideadenine dinucleotide|DPN|Diphosphopyridinenucleotide|Nadide| + 3-Oxopropanoate + (-)-Medicocarpin

3464. R2656
   NADPH + H+ + Medicarpin 3-O-glucoside-6'-malonate <=> NADP+|NADP|Nicotinamideadenine dinucleotide phosphate|beta-Nicotinamideadenine dinucleotide phosphate|TPN|Triphosphopyridinenucleotide| + 3-Oxopropanoate + (-)-Medicocarpin

3465. R18552
   2 NADPH + Oxygen + H+ + (-)-Medicocarpin <=> H2O + 2 NADP+|NADP|Nicotinamideadenine dinucleotide phosphate|beta-Nicotinamideadenine dinucleotide phosphate|TPN|Triphosphopyridinenucleotide| + D-Glucose + (+)-Medicarpin

3466. R19001
   2 NADPH + Oxygen + H+ + (+)-Medicarpin <=> H2O + 2 NADP+|NADP|Nicotinamideadenine dinucleotide phosphate|beta-Nicotinamideadenine dinucleotide phosphate|TPN|Triphosphopyridinenucleotide| + Methanol + 3,9-Dihydroxypterocarpan

3467. R18056
   2 NADPH + Oxygen + H+ + Irisolidone <=> H2O + 2 NADP+|NADP|Nicotinamideadenine dinucleotide phosphate|beta-Nicotinamideadenine dinucleotide phosphate|TPN|Triphosphopyridinenucleotide| + Methanol + Tectorigenin

3468. R18058
   2 NADPH + Oxygen + H+ + p-Methoxycinnamaldehyde <=> H2O + 2 NADP+|NADP|Nicotinamideadenine dinucleotide phosphate|beta-Nicotinamideadenine dinucleotide phosphate|TPN|Triphosphopyridinenucleotide| + Methanol + 4-Hydroxycinnamyl aldehyde

3469. R18060
   2 NADPH + Oxygen + H+ + Methyl caffeate <=> H2O + 2 NADP+|NADP|Nicotinamideadenine dinucleotide phosphate|beta-Nicotinamideadenine dinucleotide phosphate|TPN|Triphosphopyridinenucleotide| + Methanol + Caffeate

3470. R6375
   NADPH + H+ + Caffeate <=> NADP+|NADP|Nicotinamideadenine dinucleotide phosphate|beta-Nicotinamideadenine dinucleotide phosphate|TPN|Triphosphopyridinenucleotide| + 3,4-Dihydroxyphenylpropanoate

3471. R884
   NADPH + H+ + (6Z,9Z,12Z,15Z,18Z,21Z)-3-Oxotetracosahexa-6,9,12,15,18,21-enoyl-CoA <=> NADP+|NADP|Nicotinamideadenine dinucleotide phosphate|beta-Nicotinamideadenine dinucleotide phosphate|TPN|Triphosphopyridinenucleotide| + (6Z,9Z,12Z,15Z,18Z,21Z)-3-Hydroxytetracosahexa-6,9,12,15,18,21-enoyl-CoA

3472. R9494
   Oxygen + (6Z,9Z,12Z,15Z,18Z)-3-Hydroxytetracosapenta-6,9,12,15,18-enoyl-CoA <=> Hydrogen peroxide|H2O2|Oxydol| + (6Z,9Z,12Z,15Z,18Z,21Z)-3-Hydroxytetracosahexa-6,9,12,15,18,21-enoyl-CoA

3473. R10421
   Hydrogen peroxide|H2O2|Oxydol| + (6Z,9Z,12Z,15Z,18Z,21Z)-3-Hydroxytetracosahexa-6,9,12,15,18,21-enoyl-CoA <=> 2 H2O + (6Z,9Z,12Z,15Z,18Z,21Z)-3-Oxotetracosahexa-6,9,12,15,18,21-enoyl-CoA

3474. R9495
   Oxygen + (6Z,9Z,12Z,15Z,18Z)-3-Oxotetracosapenta-6,9,12,15,18-enoyl-CoA <=> Hydrogen peroxide|H2O2|Oxydol| + (6Z,9Z,12Z,15Z,18Z,21Z)-3-Oxotetracosahexa-6,9,12,15,18,21-enoyl-CoA

3475. R21469
   NADH|DPNH|Reducednicotinamide adenine dinucleotide| + Oxygen + H+ + (6Z,9Z,12Z,15Z,18Z)-3-Oxotetracosapenta-6,9,12,15,18-enoyl-CoA <=> 2 H2O + NAD+|NAD|Nicotinamideadenine dinucleotide|DPN|Diphosphopyridinenucleotide|Nadide| + (6Z,9Z,12Z,15Z,18Z,21Z)-3-Oxotetracosahexa-6,9,12,15,18,21-enoyl-CoA

3476. R40752
   Malonyl-CoA + (4Z,7Z,10Z,13Z,16Z,19Z)-Docosahexaenoyl-CoA <=> CoA|CoenzymeA|CoA-SH| + CO2 + (6Z,9Z,12Z,15Z,18Z,21Z)-3-Oxotetracosahexa-6,9,12,15,18,21-enoyl-CoA

3477. R2915
   NAD+|NAD|Nicotinamideadenine dinucleotide|DPN|Diphosphopyridinenucleotide|Nadide| + CoA|CoenzymeA|CoA-SH| + 4-Hydroxy-2-oxopentanoate <=> NADH|DPNH|Reducednicotinamide adenine dinucleotide| + CO2 + H+ + (S)-3-Hydroxybutanoyl-CoA

3478. R10519
   Hydrogen peroxide|H2O2|Oxydol| + (S)-3-Hydroxybutanoyl-CoA <=> 2 H2O + Acetoacetyl-CoA

3479. R11688
   NADH|DPNH|Reducednicotinamide adenine dinucleotide| + Oxygen + H+ + 2-Methylacetoacetyl-CoA <=> H2O + NAD+|NAD|Nicotinamideadenine dinucleotide|DPN|Diphosphopyridinenucleotide|Nadide| + Formaldehyde + Acetoacetyl-CoA

3480. R197
   NADH|DPNH|Reducednicotinamide adenine dinucleotide| + H+ + Thujone <=> NAD+|NAD|Nicotinamideadenine dinucleotide|DPN|Diphosphopyridinenucleotide|Nadide| + (+)-Thujan-3-ol

3481. R961
   NADPH + H+ + Thujone <=> NADP+|NADP|Nicotinamideadenine dinucleotide phosphate|beta-Nicotinamideadenine dinucleotide phosphate|TPN|Triphosphopyridinenucleotide| + (+)-Thujan-3-ol

3482. R132665
   (+)-Thujan-3-ol <=> H2O + Sabinene

3483. R13762
   NADPH + Oxygen + H+ + Sabinene <=> H2O + NADP+|NADP|Nicotinamideadenine dinucleotide phosphate|beta-Nicotinamideadenine dinucleotide phosphate|TPN|Triphosphopyridinenucleotide| + (+)-cis-Sabinol

3484. R392
   NADH|DPNH|Reducednicotinamide adenine dinucleotide| + H+ + (+)-Sabinone <=> NAD+|NAD|Nicotinamideadenine dinucleotide|DPN|Diphosphopyridinenucleotide|Nadide| + (+)-cis-Sabinol

3485. R1172
   NADPH + H+ + (+)-Sabinone <=> NADP+|NADP|Nicotinamideadenine dinucleotide phosphate|beta-Nicotinamideadenine dinucleotide phosphate|TPN|Triphosphopyridinenucleotide| + (+)-cis-Sabinol

3486. R15979
   NADH|DPNH|Reducednicotinamide adenine dinucleotide| + Oxygen + H+ + Sabinene <=> H2O + NAD+|NAD|Nicotinamideadenine dinucleotide|DPN|Diphosphopyridinenucleotide|Nadide| + (+)-cis-Sabinol

3487. R20190
   Oxygen + 2 H+ + Sabinene <=> H2O + (+)-cis-Sabinol

3488. R21884
   NADH|DPNH|Reducednicotinamide adenine dinucleotide| + H+ + (+)-cis-Sabinol <=> H2O + NAD+|NAD|Nicotinamideadenine dinucleotide|DPN|Diphosphopyridinenucleotide|Nadide| + Sabinene

3489. R132688
   H2O + Sabinene <=> Sabinene hydrate

3490. R133589
   (+)-beta-Phellandrene <=> Sabinene

3491. R201
   NADH|DPNH|Reducednicotinamide adenine dinucleotide| + H+ + 5-Formyl-2-furoate <=> NAD+|NAD|Nicotinamideadenine dinucleotide|DPN|Diphosphopyridinenucleotide|Nadide| + 5-Hydroxymethyl-2-furoate

3492. R972
   NADPH + H+ + 5-Formyl-2-furoate <=> NADP+|NADP|Nicotinamideadenine dinucleotide phosphate|beta-Nicotinamideadenine dinucleotide phosphate|TPN|Triphosphopyridinenucleotide| + 5-Hydroxymethyl-2-furoate

3493. R1831
   H2O + NAD+|NAD|Nicotinamideadenine dinucleotide|DPN|Diphosphopyridinenucleotide|Nadide| + 5-Hydroxymethyl-2-furaldehyde <=> NADH|DPNH|Reducednicotinamide adenine dinucleotide| + H+ + 5-Hydroxymethyl-2-furoate

3494. R1962
   H2O + NADP+|NADP|Nicotinamideadenine dinucleotide phosphate|beta-Nicotinamideadenine dinucleotide phosphate|TPN|Triphosphopyridinenucleotide| + 5-Hydroxymethyl-2-furaldehyde <=> NADPH + H+ + 5-Hydroxymethyl-2-furoate

3495. R10483
   Hydrogen peroxide|H2O2|Oxydol| + 5-Hydroxymethyl-2-furoate <=> 2 H2O + 5-Formyl-2-furoate

3496. R207
   NAD+|NAD|Nicotinamideadenine dinucleotide|DPN|Diphosphopyridinenucleotide|Nadide| + 5-(Dihydroxymethyl)furan-2-carbaldehyde <=> NADH|DPNH|Reducednicotinamide adenine dinucleotide| + H+ + 5-Formyl-2-furoate

3497. R980
   NADP+|NADP|Nicotinamideadenine dinucleotide phosphate|beta-Nicotinamideadenine dinucleotide phosphate|TPN|Triphosphopyridinenucleotide| + 5-(Dihydroxymethyl)furan-2-carbaldehyde <=> NADPH + H+ + 5-Formyl-2-furoate

3498. R1891
   H2O + NAD+|NAD|Nicotinamideadenine dinucleotide|DPN|Diphosphopyridinenucleotide|Nadide| + Furan-2,5-dicarbaldehyde <=> NADH|DPNH|Reducednicotinamide adenine dinucleotide| + H+ + 5-Formyl-2-furoate

3499. R2023
   H2O + NADP+|NADP|Nicotinamideadenine dinucleotide phosphate|beta-Nicotinamideadenine dinucleotide phosphate|TPN|Triphosphopyridinenucleotide| + Furan-2,5-dicarbaldehyde <=> NADPH + H+ + 5-Formyl-2-furoate

3500. R5526
   H2O + Oxygen + Furan-2,5-dicarbaldehyde <=> Hydrogen peroxide|H2O2|Oxydol| + 5-Formyl-2-furoate

3501. R10487
   Hydrogen peroxide|H2O2|Oxydol| + 5-(Dihydroxymethyl)furan-2-carbaldehyde <=> 2 H2O + 5-Formyl-2-furoate

3502. R14001
   NADPH + Oxygen + H+ + Furan-2,5-dicarbaldehyde <=> H2O + NADP+|NADP|Nicotinamideadenine dinucleotide phosphate|beta-Nicotinamideadenine dinucleotide phosphate|TPN|Triphosphopyridinenucleotide| + 5-Formyl-2-furoate

3503. R16233
   NADH|DPNH|Reducednicotinamide adenine dinucleotide| + Oxygen + H+ + Furan-2,5-dicarbaldehyde <=> H2O + NAD+|NAD|Nicotinamideadenine dinucleotide|DPN|Diphosphopyridinenucleotide|Nadide| + 5-Formyl-2-furoate

3504. R131810
   5-Formyl-2-furoate <=> CO2 + Furfural

3505. R970
   NADPH + H+ + Furfural <=> NADP+|NADP|Nicotinamideadenine dinucleotide phosphate|beta-Nicotinamideadenine dinucleotide phosphate|TPN|Triphosphopyridinenucleotide| + Furfuryl alcohol

3506. R10481
   Hydrogen peroxide|H2O2|Oxydol| + Furfuryl alcohol <=> 2 H2O + Furfural

3507. R1859
   H2O + NAD+|NAD|Nicotinamideadenine dinucleotide|DPN|Diphosphopyridinenucleotide|Nadide| + Furfural <=> NADH|DPNH|Reducednicotinamide adenine dinucleotide| + H+ + 2-Furoate

3508. R1990
   H2O + NADP+|NADP|Nicotinamideadenine dinucleotide phosphate|beta-Nicotinamideadenine dinucleotide phosphate|TPN|Triphosphopyridinenucleotide| + Furfural <=> NADPH + H+ + 2-Furoate

3509. R13575
   NADPH + Oxygen + H+ + Furfural <=> H2O + NADP+|NADP|Nicotinamideadenine dinucleotide phosphate|beta-Nicotinamideadenine dinucleotide phosphate|TPN|Triphosphopyridinenucleotide| + 2-Furoate

3510. R15747
   NADH|DPNH|Reducednicotinamide adenine dinucleotide| + Oxygen + H+ + Furfural <=> H2O + NAD+|NAD|Nicotinamideadenine dinucleotide|DPN|Diphosphopyridinenucleotide|Nadide| + 2-Furoate

3511. R17787
   2 NADPH + Oxygen + H+ + Mometasone furoate <=> H2O + 2 NADP+|NADP|Nicotinamideadenine dinucleotide phosphate|beta-Nicotinamideadenine dinucleotide phosphate|TPN|Triphosphopyridinenucleotide| + 2-Furoate + Mometasone

3512. R126989
   H2O + Mometasone furoate <=> 2-Furoate + Mometasone

3513. R127304
   CoA|CoenzymeA|CoA-SH| + 2-Furoate <=> H2O + 2-Furoyl-CoA

3514. R2935
   NAD+|NAD|Nicotinamideadenine dinucleotide|DPN|Diphosphopyridinenucleotide|Nadide| + CoA|CoenzymeA|CoA-SH| + Furfural <=> NADH|DPNH|Reducednicotinamide adenine dinucleotide| + H+ + 2-Furoyl-CoA

3515. R202
   NADH|DPNH|Reducednicotinamide adenine dinucleotide| + H+ + Glycyrrhetaldehyde <=> NAD+|NAD|Nicotinamideadenine dinucleotide|DPN|Diphosphopyridinenucleotide|Nadide| + 30-Hydroxy-11-oxo-beta-amyrin

3516. R975
   NADPH + H+ + Glycyrrhetaldehyde <=> NADP+|NADP|Nicotinamideadenine dinucleotide phosphate|beta-Nicotinamideadenine dinucleotide phosphate|TPN|Triphosphopyridinenucleotide| + 30-Hydroxy-11-oxo-beta-amyrin

3517. R10486
   Hydrogen peroxide|H2O2|Oxydol| + 30-Hydroxy-11-oxo-beta-amyrin <=> 2 H2O + Glycyrrhetaldehyde

3518. R1890
   H2O + NAD+|NAD|Nicotinamideadenine dinucleotide|DPN|Diphosphopyridinenucleotide|Nadide| + Glycyrrhetaldehyde <=> NADH|DPNH|Reducednicotinamide adenine dinucleotide| + H+ + Glycyrrhetinate

3519. R393
   NADH|DPNH|Reducednicotinamide adenine dinucleotide| + H+ + 3-Oxoglycyrrhetinate <=> NAD+|NAD|Nicotinamideadenine dinucleotide|DPN|Diphosphopyridinenucleotide|Nadide| + Glycyrrhetinate

3520. R1141
   NADPH + H+ + 3-Oxoglycyrrhetinate <=> NADP+|NADP|Nicotinamideadenine dinucleotide phosphate|beta-Nicotinamideadenine dinucleotide phosphate|TPN|Triphosphopyridinenucleotide| + Glycyrrhetinate

3521. R2022
   H2O + NADP+|NADP|Nicotinamideadenine dinucleotide phosphate|beta-Nicotinamideadenine dinucleotide phosphate|TPN|Triphosphopyridinenucleotide| + Glycyrrhetaldehyde <=> NADPH + H+ + Glycyrrhetinate

3522. R2385
   NADH|DPNH|Reducednicotinamide adenine dinucleotide| + H+ + Acetoxolone <=> NAD+|NAD|Nicotinamideadenine dinucleotide|DPN|Diphosphopyridinenucleotide|Nadide| + Acetaldehyde + Glycyrrhetinate

3523. R2683
   NADPH + H+ + Acetoxolone <=> NADP+|NADP|Nicotinamideadenine dinucleotide phosphate|beta-Nicotinamideadenine dinucleotide phosphate|TPN|Triphosphopyridinenucleotide| + Acetaldehyde + Glycyrrhetinate

3524. R5524
   H2O + Oxygen + Glycyrrhetaldehyde <=> Hydrogen peroxide|H2O2|Oxydol| + Glycyrrhetinate

3525. R13957
   NADPH + Oxygen + H+ + Glycyrrhetaldehyde <=> H2O + NADP+|NADP|Nicotinamideadenine dinucleotide phosphate|beta-Nicotinamideadenine dinucleotide phosphate|TPN|Triphosphopyridinenucleotide| + Glycyrrhetinate

3526. R14625
   NADPH + Oxygen + H+ + Glycyrrhetinate <=> H2O + NADP+|NADP|Nicotinamideadenine dinucleotide phosphate|beta-Nicotinamideadenine dinucleotide phosphate|TPN|Triphosphopyridinenucleotide| + Glabric acid

3527. R16739
   NADH|DPNH|Reducednicotinamide adenine dinucleotide| + Oxygen + H+ + Glycyrrhetinate <=> H2O + NAD+|NAD|Nicotinamideadenine dinucleotide|DPN|Diphosphopyridinenucleotide|Nadide| + Glabric acid

3528. R20516
   Oxygen + 2 H+ + Glycyrrhetinate <=> H2O + Glabric acid

3529. R203
   NADH|DPNH|Reducednicotinamide adenine dinucleotide| + H+ + Paxilline <=> NAD+|NAD|Nicotinamideadenine dinucleotide|DPN|Diphosphopyridinenucleotide|Nadide| + beta-Paxitriol

3530. R977
   NADPH + H+ + Paxilline <=> NADP+|NADP|Nicotinamideadenine dinucleotide phosphate|beta-Nicotinamideadenine dinucleotide phosphate|TPN|Triphosphopyridinenucleotide| + beta-Paxitriol

3531. R13963
   NADPH + Oxygen + H+ + beta-PC-M6 <=> H2O + NADP+|NADP|Nicotinamideadenine dinucleotide phosphate|beta-Nicotinamideadenine dinucleotide phosphate|TPN|Triphosphopyridinenucleotide| + beta-Paxitriol

3532. R16195
   NADH|DPNH|Reducednicotinamide adenine dinucleotide| + Oxygen + H+ + beta-PC-M6 <=> H2O + NAD+|NAD|Nicotinamideadenine dinucleotide|DPN|Diphosphopyridinenucleotide|Nadide| + beta-Paxitriol

3533. R17351
   NADPH + Oxygen + H+ + beta-Paxitriol <=> H2O + NADP+|NADP|Nicotinamideadenine dinucleotide phosphate|beta-Nicotinamideadenine dinucleotide phosphate|TPN|Triphosphopyridinenucleotide| + Terpendole I

3534. R16196
   NADH|DPNH|Reducednicotinamide adenine dinucleotide| + Oxygen + H+ + 13-Desoxyterpendole I <=> H2O + NAD+|NAD|Nicotinamideadenine dinucleotide|DPN|Diphosphopyridinenucleotide|Nadide| + Terpendole I

3535. R17521
   NADH|DPNH|Reducednicotinamide adenine dinucleotide| + Oxygen + H+ + beta-Paxitriol <=> H2O + NAD+|NAD|Nicotinamideadenine dinucleotide|DPN|Diphosphopyridinenucleotide|Nadide| + Terpendole I

3536. R20287
   Oxygen + 2 H+ + 13-Desoxyterpendole I <=> H2O + Terpendole I

3537. R204
   NADH|DPNH|Reducednicotinamide adenine dinucleotide| + H+ + 13-Desoxypaxilline <=> NAD+|NAD|Nicotinamideadenine dinucleotide|DPN|Diphosphopyridinenucleotide|Nadide| + beta-PC-M6

3538. R976
   NADPH + H+ + 13-Desoxypaxilline <=> NADP+|NADP|Nicotinamideadenine dinucleotide phosphate|beta-Nicotinamideadenine dinucleotide phosphate|TPN|Triphosphopyridinenucleotide| + beta-PC-M6

3539. R16194
   NADH|DPNH|Reducednicotinamide adenine dinucleotide| + Oxygen + H+ + 12-Demethyl-11,12-dehydropaspaline <=> H2O + NAD+|NAD|Nicotinamideadenine dinucleotide|DPN|Diphosphopyridinenucleotide|Nadide| + beta-PC-M6

3540. R17350
   NADPH + Oxygen + H+ + beta-PC-M6 <=> H2O + NADP+|NADP|Nicotinamideadenine dinucleotide phosphate|beta-Nicotinamideadenine dinucleotide phosphate|TPN|Triphosphopyridinenucleotide| + 13-Desoxyterpendole I

3541. R13959
   NADPH + Oxygen + H+ + Terpendole B <=> H2O + NADP+|NADP|Nicotinamideadenine dinucleotide phosphate|beta-Nicotinamideadenine dinucleotide phosphate|TPN|Triphosphopyridinenucleotide| + 13-Desoxyterpendole I

3542. R16191
   NADH|DPNH|Reducednicotinamide adenine dinucleotide| + Oxygen + H+ + Terpendole B <=> H2O + NAD+|NAD|Nicotinamideadenine dinucleotide|DPN|Diphosphopyridinenucleotide|Nadide| + 13-Desoxyterpendole I

3543. R17520
   NADH|DPNH|Reducednicotinamide adenine dinucleotide| + Oxygen + H+ + beta-PC-M6 <=> H2O + NAD+|NAD|Nicotinamideadenine dinucleotide|DPN|Diphosphopyridinenucleotide|Nadide| + 13-Desoxyterpendole I

3544. R20282
   Oxygen + 2 H+ + Terpendole B <=> H2O + 13-Desoxyterpendole I

3545. R205
   NAD+|NAD|Nicotinamideadenine dinucleotide|DPN|Diphosphopyridinenucleotide|Nadide| + Chloroorienticin B <=> NADH|DPNH|Reducednicotinamide adenine dinucleotide| + H+ + Balhimycin

3546. R978
   NADP+|NADP|Nicotinamideadenine dinucleotide phosphate|beta-Nicotinamideadenine dinucleotide phosphate|TPN|Triphosphopyridinenucleotide| + Chloroorienticin B <=> NADPH + H+ + Balhimycin

3547. R44288
   dTDP + Balhimycin <=> dTDP-3-amino-2,3,6-trideoxy-C-methyl-D-erythro-hexopyranos-4-ulose + Desvancosaminyl-vancomycin

3548. R645
   NADH|DPNH|Reducednicotinamide adenine dinucleotide| + H+ + dTDP-3-amino-2,3,6-trideoxy-C-methyl-D-erythro-hexopyranos-4-ulose <=> NAD+|NAD|Nicotinamideadenine dinucleotide|DPN|Diphosphopyridinenucleotide|Nadide| + dTDP-L-epivancosamine

3549. R11299
   NADH|DPNH|Reducednicotinamide adenine dinucleotide| + Oxygen + H+ + dTDP-L-epivancosamine <=> H2O + NAD+|NAD|Nicotinamideadenine dinucleotide|DPN|Diphosphopyridinenucleotide|Nadide| + Formaldehyde + dTDP-beta-L-daunosamine

3550. R7490
   H2O + NADP+|NADP|Nicotinamideadenine dinucleotide phosphate|beta-Nicotinamideadenine dinucleotide phosphate|TPN|Triphosphopyridinenucleotide| + dTDP-beta-L-daunosamine <=> NADPH + Ammonia + H+ + dTDP-2,6-dideoxy-L-erythro-hexos-3-ulose

3551. R678
   NADH|DPNH|Reducednicotinamide adenine dinucleotide| + H+ + dTDP-3,4-dioxo-2,6-dideoxy-D-glucose <=> NAD+|NAD|Nicotinamideadenine dinucleotide|DPN|Diphosphopyridinenucleotide|Nadide| + dTDP-2,6-dideoxy-L-erythro-hexos-3-ulose

3552. R206
   NADH|DPNH|Reducednicotinamide adenine dinucleotide| + H+ + UDP-2-acetamido-4-dehydro-2,6-dideoxyglucose <=> NAD+|NAD|Nicotinamideadenine dinucleotide|DPN|Diphosphopyridinenucleotide|Nadide| + UDP-2-acetamido-2,6-dideoxy-beta-L-talose

3553. R979
   NADPH + H+ + UDP-2-acetamido-4-dehydro-2,6-dideoxyglucose <=> NADP+|NADP|Nicotinamideadenine dinucleotide phosphate|beta-Nicotinamideadenine dinucleotide phosphate|TPN|Triphosphopyridinenucleotide| + UDP-2-acetamido-2,6-dideoxy-beta-L-talose

3554. R13984
   NADPH + Oxygen + H+ + UDP-2-acetamido-2,6-dideoxy-beta-L-talose <=> H2O + NADP+|NADP|Nicotinamideadenine dinucleotide phosphate|beta-Nicotinamideadenine dinucleotide phosphate|TPN|Triphosphopyridinenucleotide| + UDP-N-acetyl-alpha-D-glucosamine|UDP-N-acetyl-D-glucosamine|UDP-N-acetylglucosamine|

3555. R216
   NADH|DPNH|Reducednicotinamide adenine dinucleotide| + H+ + UDP-2-acetamido-3-dehydro-2-deoxy-alpha-D-glucopyranose <=> NAD+|NAD|Nicotinamideadenine dinucleotide|DPN|Diphosphopyridinenucleotide|Nadide| + UDP-N-acetyl-alpha-D-glucosamine|UDP-N-acetyl-D-glucosamine|UDP-N-acetylglucosamine|

3556. R209
   NADH|DPNH|Reducednicotinamide adenine dinucleotide| + H+ + L-Anticapsin <=> NAD+|NAD|Nicotinamideadenine dinucleotide|DPN|Diphosphopyridinenucleotide|Nadide| + L-Dihydroanticapsin

3557. R982
   NADPH + H+ + L-Anticapsin <=> NADP+|NADP|Nicotinamideadenine dinucleotide phosphate|beta-Nicotinamideadenine dinucleotide phosphate|TPN|Triphosphopyridinenucleotide| + L-Dihydroanticapsin

3558. R885
   NADPH + H+ + (6Z,9Z,12Z,15Z,18Z)-3-Oxotetracosapenta-6,9,12,15,18-enoyl-CoA <=> NADP+|NADP|Nicotinamideadenine dinucleotide phosphate|beta-Nicotinamideadenine dinucleotide phosphate|TPN|Triphosphopyridinenucleotide| + (6Z,9Z,12Z,15Z,18Z)-3-Hydroxytetracosapenta-6,9,12,15,18-enoyl-CoA

3559. R10422
   Hydrogen peroxide|H2O2|Oxydol| + (6Z,9Z,12Z,15Z,18Z)-3-Hydroxytetracosapenta-6,9,12,15,18-enoyl-CoA <=> 2 H2O + (6Z,9Z,12Z,15Z,18Z)-3-Oxotetracosapenta-6,9,12,15,18-enoyl-CoA

3560. R40753
   Malonyl-CoA + (4Z,7Z,10Z,13Z,16Z)-Docosapentaenoyl-CoA <=> CoA|CoenzymeA|CoA-SH| + CO2 + (6Z,9Z,12Z,15Z,18Z)-3-Oxotetracosapenta-6,9,12,15,18-enoyl-CoA

3561. R2916
   NAD+|NAD|Nicotinamideadenine dinucleotide|DPN|Diphosphopyridinenucleotide|Nadide| + CoA|CoenzymeA|CoA-SH| + 4-Hydroxy-4-methyl-2-oxoadipate <=> NADH|DPNH|Reducednicotinamide adenine dinucleotide| + CO2 + H+ + (S)-3-Hydroxy-3-methylglutaryl-CoA

3562. R11598
   NADH|DPNH|Reducednicotinamide adenine dinucleotide| + Oxygen + H+ + (S)-3-Hydroxy-3-methylglutaryl-CoA <=> H2O + NAD+|NAD|Nicotinamideadenine dinucleotide|DPN|Diphosphopyridinenucleotide|Nadide| + Glyoxylate + (S)-3-Hydroxybutanoyl-CoA

3563. R11145
   NADH|DPNH|Reducednicotinamide adenine dinucleotide| + Oxygen + H+ + 3-Hydroxyisovaleryl-CoA <=> H2O + NAD+|NAD|Nicotinamideadenine dinucleotide|DPN|Diphosphopyridinenucleotide|Nadide| + Formaldehyde + (S)-3-Hydroxybutanoyl-CoA

3564. R11707
   NADH|DPNH|Reducednicotinamide adenine dinucleotide| + Oxygen + H+ + (2S,3S)-3-Hydroxy-2-methylbutanoyl-CoA <=> H2O + NAD+|NAD|Nicotinamideadenine dinucleotide|DPN|Diphosphopyridinenucleotide|Nadide| + Formaldehyde + (S)-3-Hydroxybutanoyl-CoA

3565. R14178
   NADPH + Oxygen + H+ + Butanoyl-CoA <=> H2O + NADP+|NADP|Nicotinamideadenine dinucleotide phosphate|beta-Nicotinamideadenine dinucleotide phosphate|TPN|Triphosphopyridinenucleotide| + (S)-3-Hydroxybutanoyl-CoA

3566. R16304
   NADH|DPNH|Reducednicotinamide adenine dinucleotide| + Oxygen + H+ + Butanoyl-CoA <=> H2O + NAD+|NAD|Nicotinamideadenine dinucleotide|DPN|Diphosphopyridinenucleotide|Nadide| + (S)-3-Hydroxybutanoyl-CoA

3567. R20341
   Oxygen + 2 H+ + Butanoyl-CoA <=> H2O + (S)-3-Hydroxybutanoyl-CoA

3568. R23669
   S-Adenosyl-L-methionine|S-Adenosylmethionine|AdoMet|SAM| + (S)-3-Hydroxybutanoyl-CoA <=> S-Adenosyl-L-homocysteine|S-Adenosylhomocysteine| + H+ + (2S,3S)-3-Hydroxy-2-methylbutanoyl-CoA

3569. R22651
   S-Adenosyl-L-methionine|S-Adenosylmethionine|AdoMet|SAM| + Neoschaftoside <=> S-Adenosyl-L-homocysteine|S-Adenosylhomocysteine| + H+ + Violanthin

3570. R22652
   S-Adenosyl-L-methionine|S-Adenosylmethionine|AdoMet|SAM| + Nevadensin <=> S-Adenosyl-L-homocysteine|S-Adenosylhomocysteine| + H+ + Gardenin B

3571. R23026
   S-Adenosyl-L-methionine|S-Adenosylmethionine|AdoMet|SAM| + Gardenin B <=> S-Adenosyl-L-homocysteine|S-Adenosylhomocysteine| + H+ + Tangeretin

3572. R22653
   S-Adenosyl-L-methionine|S-Adenosylmethionine|AdoMet|SAM| + Norwogonin <=> S-Adenosyl-L-homocysteine|S-Adenosylhomocysteine| + H+ + Wogonin

3573. R22654
   S-Adenosyl-L-methionine|S-Adenosylmethionine|AdoMet|SAM| + Patuletin <=> S-Adenosyl-L-homocysteine|S-Adenosylhomocysteine| + H+ + Axillarin

3574. R22655
   S-Adenosyl-L-methionine|S-Adenosylmethionine|AdoMet|SAM| + Patuletin <=> S-Adenosyl-L-homocysteine|S-Adenosylhomocysteine| + H+ + Eupatolitin

3575. R13231
   NADPH + Oxygen + H+ + Cirsiliol <=> H2O + NADP+|NADP|Nicotinamideadenine dinucleotide phosphate|beta-Nicotinamideadenine dinucleotide phosphate|TPN|Triphosphopyridinenucleotide| + Eupatolitin

3576. R15376
   NADH|DPNH|Reducednicotinamide adenine dinucleotide| + Oxygen + H+ + Cirsiliol <=> H2O + NAD+|NAD|Nicotinamideadenine dinucleotide|DPN|Diphosphopyridinenucleotide|Nadide| + Eupatolitin

3577. R18716
   2 NADPH + Oxygen + H+ + Eupatolitin <=> H2O + 2 NADP+|NADP|Nicotinamideadenine dinucleotide phosphate|beta-Nicotinamideadenine dinucleotide phosphate|TPN|Triphosphopyridinenucleotide| + Methanol + Patuletin

3578. R18061
   2 NADPH + Oxygen + H+ + Methylisoeugenol <=> H2O + 2 NADP+|NADP|Nicotinamideadenine dinucleotide phosphate|beta-Nicotinamideadenine dinucleotide phosphate|TPN|Triphosphopyridinenucleotide| + Methanol + Isoeugenol

3579. R18066
   2 NADPH + Oxygen + H+ + Feruloylputrescine <=> H2O + 2 NADP+|NADP|Nicotinamideadenine dinucleotide phosphate|beta-Nicotinamideadenine dinucleotide phosphate|TPN|Triphosphopyridinenucleotide| + Methanol + N-Caffeoylputrescine

3580. R18068
   2 NADPH + Oxygen + H+ + Ononin <=> H2O + 2 NADP+|NADP|Nicotinamideadenine dinucleotide phosphate|beta-Nicotinamideadenine dinucleotide phosphate|TPN|Triphosphopyridinenucleotide| + Methanol + Daidzin

3581. R18069
   2 NADPH + Oxygen + H+ + Pratensein <=> H2O + 2 NADP+|NADP|Nicotinamideadenine dinucleotide phosphate|beta-Nicotinamideadenine dinucleotide phosphate|TPN|Triphosphopyridinenucleotide| + Methanol + Orobol

3582. R18070
   2 NADPH + Oxygen + H+ + Prunetin <=> H2O + 2 NADP+|NADP|Nicotinamideadenine dinucleotide phosphate|beta-Nicotinamideadenine dinucleotide phosphate|TPN|Triphosphopyridinenucleotide| + Methanol + Genistein

3583. R18071
   2 NADPH + Oxygen + H+ + (-)-Sativan <=> H2O + 2 NADP+|NADP|Nicotinamideadenine dinucleotide phosphate|beta-Nicotinamideadenine dinucleotide phosphate|TPN|Triphosphopyridinenucleotide| + Methanol + Vestitol

3584. R18073
   2 NADPH + Oxygen + H+ + Texasin <=> H2O + 2 NADP+|NADP|Nicotinamideadenine dinucleotide phosphate|beta-Nicotinamideadenine dinucleotide phosphate|TPN|Triphosphopyridinenucleotide| + Methanol + 4',6,7-Trihydroxyisoflavone

3585. R13286
   NADPH + Oxygen + H+ + Daidzein <=> H2O + NADP+|NADP|Nicotinamideadenine dinucleotide phosphate|beta-Nicotinamideadenine dinucleotide phosphate|TPN|Triphosphopyridinenucleotide| + 4',6,7-Trihydroxyisoflavone

3586. R15431
   NADH|DPNH|Reducednicotinamide adenine dinucleotide| + Oxygen + H+ + Daidzein <=> H2O + NAD+|NAD|Nicotinamideadenine dinucleotide|DPN|Diphosphopyridinenucleotide|Nadide| + 4',6,7-Trihydroxyisoflavone

3587. R18434
   2 NADPH + Oxygen + H+ + Glycitein <=> H2O + 2 NADP+|NADP|Nicotinamideadenine dinucleotide phosphate|beta-Nicotinamideadenine dinucleotide phosphate|TPN|Triphosphopyridinenucleotide| + Methanol + 4',6,7-Trihydroxyisoflavone

3588. R22926
   S-Adenosyl-L-methionine|S-Adenosylmethionine|AdoMet|SAM| + 4',6,7-Trihydroxyisoflavone <=> S-Adenosyl-L-homocysteine|S-Adenosylhomocysteine| + H+ + Glycitein

3589. R18545
   2 NADPH + Oxygen + H+ + Glycitin <=> H2O + 2 NADP+|NADP|Nicotinamideadenine dinucleotide phosphate|beta-Nicotinamideadenine dinucleotide phosphate|TPN|Triphosphopyridinenucleotide| + D-Glucose + Glycitein

3590. R22967
   S-Adenosyl-L-methionine|S-Adenosylmethionine|AdoMet|SAM| + Glycitein <=> S-Adenosyl-L-homocysteine|S-Adenosylhomocysteine| + H+ + Afrormosin

3591. R22656
   S-Adenosyl-L-methionine|S-Adenosylmethionine|AdoMet|SAM| + Pedalitin <=> S-Adenosyl-L-homocysteine|S-Adenosylhomocysteine| + H+ + Cirsiliol

3592. R22657
   S-Adenosyl-L-methionine|S-Adenosylmethionine|AdoMet|SAM| + Quercetagetin <=> S-Adenosyl-L-homocysteine|S-Adenosylhomocysteine| + H+ + Patuletin

3593. R22658
   S-Adenosyl-L-methionine|S-Adenosylmethionine|AdoMet|SAM| + Arecaidine <=> S-Adenosyl-L-homocysteine|S-Adenosylhomocysteine| + H+ + Arecoline

3594. R22659
   S-Adenosyl-L-methionine|S-Adenosylmethionine|AdoMet|SAM| + Daidzein <=> S-Adenosyl-L-homocysteine|S-Adenosylhomocysteine| + H+ + Isoformononetin

3595. R22660
   S-Adenosyl-L-methionine|S-Adenosylmethionine|AdoMet|SAM| + Daidzein <=> S-Adenosyl-L-homocysteine|S-Adenosylhomocysteine| + H+ + Formononetin

3596. R22661
   S-Adenosyl-L-methionine|S-Adenosylmethionine|AdoMet|SAM| + Hesperidin <=> S-Adenosyl-L-homocysteine|S-Adenosylhomocysteine| + H+ + Methyl hesperidin

3597. R18671
   2 NADPH + Oxygen + H+ + Methyl hesperidin <=> H2O + 2 NADP+|NADP|Nicotinamideadenine dinucleotide phosphate|beta-Nicotinamideadenine dinucleotide phosphate|TPN|Triphosphopyridinenucleotide| + Methanol + Hesperidin

3598. R18076
   2 NADPH + Oxygen + H+ + Arctigenin <=> H2O + 2 NADP+|NADP|Nicotinamideadenine dinucleotide phosphate|beta-Nicotinamideadenine dinucleotide phosphate|TPN|Triphosphopyridinenucleotide| + Methanol + Matairesinol